Transport, ABC system in an organism or community that the file does not name
Subsystem of SRR9222366.asm1 (Gibbons-Lab/2021_microbiome_course_data), a genome-scale metabolic model of an organism or community that the file does not name. It holds 9 reactions and 15 genes.
The model file names no subsystems; reactions are grouped by the subsystem or pathway that their identifiers have in BiGG, VMH, KEGG or MetaCyc, so a group may be only a fragment of its pathway.

- 4-Aminobutanoate [periplasm] + ATP [cytosol] + H2O [cytosol] → 4-Aminobutanoate [cytosol] + ADP [cytosol] + H+ [cytosol] + Phosphate [cytosol]. GABA transport via ABC system  periplasm, encoded by k79_6124_4.
- L-alanine-L-glutamate [periplasm] + ATP [cytosol] + H2O [cytosol] → L-alanine-L-glutamate [cytosol] + ADP [cytosol] + H+ [cytosol] + Phosphate [cytosol]. L Alaninylglutamate  LalaLglu  transport via ABC system  periplasm, encoded by (k79_4910_10 and k79_4910_6 and k79_4910_7 and k79_4910_8 and k79_4910_9) or (k79_4910_10 and k79_4910_7 and k79_4910_8 and k79_4910_9 and k79_6124_11).
- ATP [cytosol] + Beta Alaninamide [periplasm] + H2O [cytosol] → ADP [cytosol] + Beta Alaninamide [cytosol] + H+ [cytosol] + Phosphate [cytosol]. Beta alanyl L alanine transport via ABC system  periplasm, encoded by (k79_4910_10 and k79_4910_6 and k79_4910_7 and k79_4910_8 and k79_4910_9) or (k79_4910_10 and k79_4910_7 and k79_4910_8 and k79_4910_9 and k79_6124_11).
- ATP [cytosol] + L-Carnosine [periplasm] + H2O [cytosol] → ADP [cytosol] + L-Carnosine [cytosol] + H+ [cytosol] + Phosphate [cytosol]. Carnosine transport via ABC system  periplasm, encoded by (k79_4910_10 and k79_4910_6 and k79_4910_7 and k79_4910_8 and k79_4910_9) or (k79_4910_10 and k79_4910_7 and k79_4910_8 and k79_4910_9 and k79_6124_11).
- ATP [cytosol] + Glycylglycine [periplasm] + H2O [cytosol] → ADP [cytosol] + Glycylglycine [cytosol] + H+ [cytosol] + Phosphate [cytosol]. L Glycinilglycine  Gly Gly  transport via ABC system  periplasm, encoded by (k79_4910_10 and k79_4910_6 and k79_4910_7 and k79_4910_8 and k79_4910_9) or (k79_4910_10 and k79_4910_7 and k79_4910_8 and k79_4910_9 and k79_6124_11).
- ATP [cytosol] + H2O [cytosol] + Phenylacetaldehyde [periplasm] → ADP [cytosol] + H+ [cytosol] + Phenylacetaldehyde [cytosol] + Phosphate [cytosol]. Phenylacetaldehyde transport via ABC system  periplasm, encoded by k79_6750_5.
- ATP [cytosol] + H2O [cytosol] + Phenethylamine [periplasm] → ADP [cytosol] + H+ [cytosol] + Phenethylamine [cytosol] + Phosphate [cytosol]. Phenyl ethylamine transport via ABC system  periplasm, encoded by k79_6750_5.
- ATP [cytosol] + H2O [cytosol] + Urea [periplasm] → ADP [cytosol] + H+ [cytosol] + Phosphate [cytosol] + Urea [cytosol]. Urea transport via ABC system (periplasm), encoded by (k79_4209_4 and k79_4576_1) or (k79_6889_5 and k79_866_35).
- ATP [cytosol] + H2O [cytosol] + Pentanesulfonate [periplasm] → ADP [cytosol] + H+ [cytosol] + Pentanesulfonate [cytosol] + Phosphate [cytosol]. Pentanesulfonate transport via ABC system  periplasm, encoded by k79_5606_7 or (k79_2473_5 and k79_6167_7).

Genes: k79_6124_4, k79_4910_10, k79_4910_6, k79_4910_7, k79_4910_8, k79_4910_9, k79_6124_11, k79_6750_5, k79_4209_4, k79_4576_1, k79_6889_5, k79_866_35, k79_5606_7, k79_2473_5, k79_6167_7